SRR22360817_bin.27 (ParkinsonLab/Chicken_microbiome): L-methionine biosynthesis I
Organism: an organism or community that the file does not name
14 reactions and 4 genes.

reaction | equation | compartment | EC | gene rule | PMID
rxn01304_c0: Succinyl-CoA:L-homoserine O-succinyltransferase | L-Homoserine + Succinyl-CoA -> CoA + O-Succinyl-L-homoserine | cytosol | 2.3.1.46 | k141_8530_3131_2211 | -
rxn01816_c0: O-Succinyl-L-homoserine succinate-lyase (adding cysteine) | H+ + Cystathionine + Succinate <-> L-Cysteine + O-Succinyl-L-homoserine | cytosol | 2.5.1.48 | k141_27333_7131_5896 | -
rxn00566_c0: L-Cysteine hydrogen-sulfide-lyase (deaminating; pyruvate-forming) | H2O + L-Cysteine -> H+ + Pyruvate + NH3 + H2S | cytosol | 4.4.1.1, 4.2.1.15 | k141_27333_7137_5884 | -
rxn01735_c0: L-Cystine L-Cysteine-lyase (deaminating) | H2O + L-Cystine <-> Pyruvate + NH3 + Thiocysteine | cytosol | 4.4.1.1, 4.2.1.15 | k141_27333_7137_5884 | -
rxn05957_c0: O4-succinyl-L-homoserine:hydrogen sulfide S-(3-amino-3-carboxypropyl)transferase | H2S + O-Succinyl-L-homoserine <-> Homocysteine + Succinate | cytosol | 2.5.1.48 | k141_27333_7131_5896 | -
rxn03383_c0: O4-succinyl-L-homoserine:L-selenocysteine Se-(3-amino-3-carboxypropyl)transferase | Selenocysteine + O-Succinylhomoserine <-> H+ + Succinate + Selenocystathionine | cytosol | 2.5.1.48 | k141_27333_7131_5896 | -
rxn15395_c0: O-Succinyl-L-homoserine succinate-lyase (adding cysteine) | L-Cysteine + O-Succinyl-L-homoserine <-> H+ + Succinate + (2R)-2-azaniumyl-4-{[(2R)-2-azaniumyl-2-carboxylatoethyl]sulfanyl}butanoate | cytosol | 2.5.1.48 | k141_27333_7131_5896 | -
rxn03382_c0: O-Acetylhomoserine succinate-lyase (adding cysteine) | Selenocysteine + O-Acetylhomoserine <-> H+ + Acetate + Selenocystathionine | cytosol | 2.5.1.48 | k141_27333_7131_5896 | -
rxn02302_c0: O-Acetyl-L-homoserine succinate-lyase (adding cysteine) | O-Acetyl-L-homoserine + L-Cysteine <-> H+ + Acetate + Cystathionine | cytosol | 2.5.1.48 | k141_27333_7131_5896 | -
rxn06820_c0: O-phosphorylhomoserine:selenocysteine Se-(3-amino-3-carboxypropyl)transferase | Selenocysteine + O-Phosphorylhomoserine <-> Phosphate + H+ + Selenocystathionine | cytosol | 2.5.1.48 | k141_27333_7131_5896 | -
rxn00693_c0: 5-Methyltetrahydrofolate:L-homocysteine S-methyltransferase | Homocysteine + 5-Methyltetrahydrofolate -> L-Methionine + Tetrahydrofolate | cytosol | 2.1.1.13 | k141_23364_103_1608 | -
rxn09948_c0: O-succinylhomoserine lyase (methanethiol) | MTTL + O-Succinyl-L-homoserine -> H+ + L-Methionine + Succinate | cytosol | 2.5.1.48 | k141_27333_7131_5896 | -
rxn15500_c0: O-phosphorylhomoserine:selenocysteine Se-(3-amino-3-carboxypropyl)transferase | O-Phospho-L-homoserine + Selenocysteine -> Phosphate + Selenocystathionine | cytosol | 2.5.1.48 | k141_27333_7131_5896 | -
rxn16206_c0: 5-methyltetrahydropteroyltri-L-glutamate:L-selenohomocysteine Se-methyltransferase | 5-Methyltetrahydropteroyltri-L-glutamate + Selenohomocysteine <-> Selenomethionine + Tetrahydropteroyltri-L-glutamate | cytosol | 2.1.1.13 | k141_23364_103_1608 | -